Cardiolipin Biosynthesis CL(22:5(7Z,10Z,13Z,16Z,19Z)/16:0/18:1(9Z)/22:5(7Z,10Z,13Z,16Z,19Z)) (SMP0313609)

Organism: Mus musculus
Category: Metabolite Pathway / Metabolic

Summary:
Cardiolipin (CL) is an important component of the inner mitochondrial membrane where it constitutes about 20% of the total lipid composition. It is essential for the optimal function of numerous enzymes that are involved in mitochondrial energy metabolism (Wikipedia). Cardiolipin biosynthesis occurs mainly in the mitochondria, but there also exists an alternative synthesis route for CDP-diacylglycerol that takes place in the endoplasmic reticulum. This second route may supplement this pathway. All membrane-localized enzymes are coloured dark green in the image. First, dihydroxyacetone phosphate (or glycerone phosphate) from glycolysis is used by the cytosolic enzyme glycerol-3-phosphate dehydrogenase [NAD(+)] to synthesize sn-glycerol 3-phosphate. Second, the mitochondrial outer membrane enzyme glycerol-3-phosphate acyltransferase esterifies an acyl-group to the sn-1 position of sn-glycerol 3-phosphate to form 1-acyl-sn-glycerol 3-phosphate (lysophosphatidic acid or LPA). Third, the enzyme 1-acyl-sn-glycerol-3-phosphate acyltransferase converts LPA into phosphatidic acid (PA or 1,2-diacyl-sn-glycerol 3-phosphate) by esterifying an acyl-group to the sn-2 position of the glycerol backbone. PA is then transferred to the inner mitochondrial membrane to continue cardiolipin synthesis. Fourth, magnesium-dependent phosphatidate cytidylyltransferase catalyzes the conversion of PA into CDP-diacylglycerol. Fifth, CDP-diacylglycerol--glycerol-3-phosphate 3-phosphatidyltransferase synthesizes phosphatidylglycerophosphate (PGP). Sixth, phosphatidylglycerophosphatase and protein-tyrosine phosphatase dephosphorylates PGP to form phosphatidylglycerol (PG). Last, cardiolipin synthase catalyzes the synthesis of cardiolipin by transferring a phosphatidyl group from a second CDP-diacylglycerol to PG. It requires a divalent metal cation cofactor.

References:
PMID 3027100, PMID 3755721, PMID 3015943, PMID 1721057, PMID 16682971, PMID 16141072